One subsystem of AGORA2 Escherichia coli P0298942 6, a genome-scale metabolic model of Escherichia coli P0298942 6, version 2.01: 13 reactions and 15 genes.

- N-acetylneuraminate => N-acetyl-D-mannosamine + Pyruvate in the cytosol. N-Acetylneuraminate lyase (EC 4.1.3.3), encoded by ECP02989426_RS19395.
- N-acetyl-D-mannosamine + ATP => N-acetyl-D-mannosamine 6-phosphate(2-) + ADP + H+ in the cytosol. N-Acetyl-D-Mannosamine Kinase (EC 2.7.1.60), encoded by ECP02989426_RS19380.
- N-acetyl-D-mannosamine 6-phosphate(2-) <=> N-acetyl-D-glucosamine 6-phosphate(2-) in the cytosol. N-acetylmannosamine 6-phosphate epimerase (EC 5.1.3.9), encoded by ECP02989426_RS19385.
- N-acetyl-D-glucosamine 6-phosphate(2-) + H2O => Acetate + D-Glucosamine 6-phosphate in the cytosol. N-Acetylglucosamine-6-Phosphate Deacetylase (EC 3.5.1.25), encoded by ECP02989426_RS05280.
- D-Glucosamine 6-phosphate + H2O => D-Fructose 6-phosphate + Ammonium in the cytosol. Glucosamine-6-Phosphate Deaminase (EC 3.5.99.6), encoded by ECP02989426_RS05285.
- D-Fructose 6-phosphate + L-glutamine => D-Glucosamine 6-phosphate + L-glutamate in the cytosol. Glutamine-Fructose-6-Phosphate Transaminase (EC 2.6.1.16), encoded by 1116143.3.4386.peg.
- H2O + UDP-N-acetyl-alpha-D-glucosamine(2-) <=> N-acetyl-D-mannosamine + H+ + UDP in the cytosol. UDP-N-acetyl-D-glucosamine 2-epimerase (Hydrolysis) (EC 3.2.1.183, 5.1.3.14, 5.1.3.7), encoded by ECP02989426_RS18060 or ECP02989426_RS22350 or ECP02989426_RS12790.
- N-Acetyl-D-glucosamine 1-phosphate + H+ + UTP => Diphosphate + UDP-N-acetyl-alpha-D-glucosamine(2-) in the cytosol. UDP-N-Acetylglucosamine Diphosphorylase (EC 2.7.7.23), encoded by 1116143.3.4387_5_4.peg.
- UDP-N-acetyl-alpha-D-glucosamine(2-) <=> UDP-N-acetyl-D-mannosamine in the cytosol. UDP-N-acetylglucosamine 2-epimerase (EC 5.1.3.14), encoded by ECP02989426_RS22350 or ECP02989426_RS12790 or ECP02989426_RS18060.
- H2O + 2 NAD+ + UDP-N-acetyl-D-mannosamine => 3 H+ + 2 NADH + UDP-N-acetyl-D-mannosaminouronate in the cytosol. UDP-N-acetyl-D-mannosamine oxidoreductase (EC 1.1.1.336), encoded by ECP02989426_RS22355 or ECP02989426_RS18055.
- UDP-N-acetyl-alpha-D-glucosamine(2-) <=> UDP-N-acetyl-D-galactosamine(2-) in the cytosol. UDP-N-Acetylglucosamine 4-Epimerase (EC 5.1.3.7), encoded by ECP02989426_RS05755 or ECP02989426_RS05755.
- (R)-3-Hydroxytetradecanoyl-[acyl-carrier protein] + UDP-N-acetyl-alpha-D-glucosamine(2-) <=> acyl carrier protein + UDP-3-O-(3-hydroxytetradecanoyl)-N-acetylglucosamine in the cytosol. UDP-N-acetylglucosamine acyltransferase (EC 2.3.1.129), encoded by ECP02989426_RS02575.
- Phosphoenolpyruvate + UDP-N-acetyl-alpha-D-glucosamine(2-) <=> phosphate + UDP-N-acetyl-3-O-(1-carboxyvinyl)-D-glucosamine in the cytosol. UDP-N-acetylglucosamine 1-carboxyvinyltransferase (EC 2.5.1.7), encoded by ECP02989426_RS19240.

Subsystem: Aminosugar metabolism